Cysteine Metabolism in an organism or community that the file does not name
Subsystem of GCF_002393265.1 (allons42/eBiota), a genome-scale metabolic model of an organism or community that the file does not name. It holds 12 reactions and 11 genes.
The model file names no subsystems; reactions are grouped by the subsystem or pathway that their identifiers have in BiGG, VMH, KEGG or MetaCyc, so a group may be only a fragment of its pathway.

1. Alanyl aminopeptidase (cys-gly), EC 3.4.13.18
   Cys-Gly + H2O → L-Cysteine + Glycine  (cytosol)
   Genes: WP_192940709.1

2. Cysteine synthase  Thiosulfate, EC 2.5.1.47, 2.5.1.49, 4.2.99.8
   O-Acetyl-L-serine + Reduced thioredoxin + Thiosulfate ⇌ Acetate + L-Cysteine + H+ + Sulfite + Oxidized thioredoxin  (cytosol)
   Genes: WP_081118689.1

3. Cysteine desulfurase
   L-Cysteine → L-Alanine + Sulfur  (cytosol)
   Genes: WP_192940709.1

4. Sulfite reductase  NADPH2, EC 1.8.1.2
   5 H+ + 3 NADPH + Sulfite → 3 H2O + Hydrogen sulfide + 3 NADP+  (cytosol)
   Genes: WP_096742365.1

5. Cysteine synthase, EC 2.5.1.65
   O-Acetyl-L-serine + Hydrogen sulfide → Acetate + L-Cysteine + H+  (cytosol)
   Genes: WP_081118689.1 or WP_096742584.1

6. Cysteine synthase, EC 2.5.1.47, 2.5.1.65
   O-Acetyl-L-serine + Hydrogen sulfide → Acetate + L-Cysteine  (cytosol)
   Genes: WP_081118689.1

7. Sulfate adenyltransferase, EC 2.7.7.4
   ATP + GTP + H2O + Sulfate → Adenosine 5'-phosphosulfate + GDP + Phosphate + Diphosphate  (cytosol)
   Genes: WP_005226902.1

8. Adenylyl-sulfate kinase, EC 2.7.1.25
   Adenosine 5'-phosphosulfate + ATP → ADP + H+ + 3'-Phosphoadenylyl sulfate  (cytosol)
   Genes: WP_096741387.1

9. Phosphoadenylyl-sulfate reductase (thioredoxin), EC 1.8.4.8
   3'-Phosphoadenylyl sulfate + Reduced thioredoxin → 2 H+ + Adenosine 3',5'-bisphosphate + Sulfite + Oxidized thioredoxin  (cytosol)
   Genes: WP_005228645.1 or WP_026008043.1

10. 3',5'-bisphosphate nucleotidase, EC 3.1.3.7
   H2O + Adenosine 3',5'-bisphosphate → AMP + Phosphate  (cytosol)

11. Serine O-acetyltransferase, EC 2.3.1.30
   Acetyl-CoA + L-Serine ⇌ O-Acetyl-L-serine + CoA  (cytosol)
   Genes: WP_026008130.1

12. O-acetyl-L-serine sulfhydrylase, EC 2.5.1.47
   O-Acetyl-L-serine + Thiosulfate → Acetate + S-Sulfo-L-cysteine  (cytosol)
   Genes: WP_077453131.1 or WP_081118689.1 or WP_096741418.1